Ubiquinone and other terpenoid-quinone biosynthesis in Anaerolinea thermophila UNI-1
Subsystem of KBase model GCF_000199675.1, a genome-scale metabolic model of Anaerolinea thermophila UNI-1. It holds 11 reactions and 2 genes.
The model file names no subsystems; reactions are grouped by the subsystem or pathway that their identifiers have in BiGG, VMH, KEGG or MetaCyc, so a group may be only a fragment of its pathway.

1. L-Tyrosine:2-oxoglutarate aminotransferase, EC 2.6.1.1, 2.6.1.5, 2.6.1.57
   2-Oxoglutarate + L-Tyrosine <=> L-Glutamate + p-hydroxyphenylpyruvate  (cytosol)
   Genes: ANT_RS01550 or ANT_RS11850

2. rxn03397_c0, EC 2.1.1.201
   S-Adenosyl-L-methionine + 2-Octaprenyl-6-methoxy-1,4-benzoquinone => S-Adenosyl-homocysteine + H+ + 2-Octaprenyl-3-methyl-6-methoxy-1,4-benzoquinone  (cytosol)

3. 2-Octaprenyl-3-methyl-6-methoxy-1,4-benzoquinone ,NADPH2:oxygen oxidoreductase, EC 1.14.13.-
   NADPH + O2 + H+ + 2-Octaprenyl-3-methyl-6-methoxy-1,4-benzoquinone => H2O + NADP + 2-Octaprenyl-3-methyl-5-hydroxy-6-methoxy-1,4-benzoquinone  (cytosol)

4. 3-demethylubiquinone-9 3-o-methyltransferase, EC 2.1.1.64
   S-Adenosyl-L-methionine + 2-Octaprenyl-3-methyl-5-hydroxy-6-methoxy-1,4-benzoquinone => S-Adenosyl-homocysteine + H+ + Ubiquinone-8  (cytosol)

5. Chorismate hydroxymutase, EC 5.4.4.2, 5.4.99.6
   Chorismate => Isochorismate  (cytosol)

6. (1R,6R)-6-hydroxy-2-succinylcyclohexa-2,4-diene-1-carboxylate hydrolyase (2-succinylbenzoate-forming), EC 4.2.1.113
   SHCHC => H2O + Succinylbenzoate  (cytosol)

7. O-Succinylbenzoate:CoA ligase (AMP-forming), EC 6.2.1.26
   ATP + CoA + Succinylbenzoate => PPi + AMP + H+ + Succinylbenzoyl-CoA  (cytosol)

8. O-Succinylbenzoyl-CoA 1,4-dihydroxy-2-naphthoate-lyase, EC 4.1.3.36
   Succinylbenzoyl-CoA => CoA + 1-4-Dihydroxy-2-naphthoate  (cytosol)

9. S-adenosyl-L-methionine:3-(all-trans-octaprenyl)benzene-1,2-diol 2-O-methyltransferase, EC 2.1.1.222
   S-Adenosyl-L-methionine + 2-Octaprenyl-6-hydroxyphenol => S-Adenosyl-homocysteine + H+ + 2-Octaprenyl-6-methoxyphenol  (cytosol)

10. all-trans-octaprenyl-diphosphate:4-hydroxybenzoate 3-octaprenyltransferase, EC 2.5.1.-, 2.5.1.39
   4-Hydroxybenzoate + Farnesylfarnesylgeraniol => PPi + H+ + 3-Octaprenyl-4-hydroxybenzoate  (cytosol)

11. 3-octaprenyl-4-hydroxybenzoate carboxy-lyase, EC 4.1.1.-
   H+ + 3-Octaprenyl-4-hydroxybenzoate => CO2 + 2-Octaprenylphenol  (cytosol)

Genes: ANT_RS01550, ANT_RS11850